Cardiolipin Biosynthesis CL(16:0/18:1(11Z)/22:5(4Z,7Z,10Z,13Z,16Z)/22:5(4Z,7Z,10Z,13Z,16Z)) (SMP0077391, PW078407)

Organism: Bos taurus
Category: Metabolite Pathway / Metabolic
Propagated by homology from SMP0027194

Description:
Cardiolipin (CL) is an important component of the inner mitochondrial membrane where it constitutes about 20% of the total lipid composition. It is essential for the optimal function of numerous enzymes that are involved in mitochondrial energy metabolism. (Wikipedia) Cardiolipin biosynthesis occurs mainly in the mitochondria, but there also exists an alternative synthesis route for CDP-diacylglycerol that takes place in the endoplasmic reticulum. This second route may supplement this pathway. All membrane-localized enzymes are coloured dark green in the image. First, dihydroxyacetone phosphate (or glycerone phosphate) from glycolysis is used by the cytosolic enzyme glycerol-3-phosphate dehydrogenase [NAD(+)] to synthesize sn-glycerol 3-phosphate. Second, the mitochondrial outer membrane enzyme glycerol-3-phosphate acyltransferase esterifies an acyl-group to the sn-1 position of sn-glycerol 3-phosphate to form 1-acyl-sn-glycerol 3-phosphate (lysophosphatidic acid or LPA). Third, the enzyme 1-acyl-sn-glycerol-3-phosphate acyltransferase converts LPA into phosphatidic acid (PA or 1,2-diacyl-sn-glycerol 3-phosphate) by esterifying an acyl-group to the sn-2 position of the glycerol backbone. PA is then transferred to the inner mitochondrial membrane to continue cardiolipin synthesis. Fourth, magnesium-dependent phosphatidate cytidylyltransferase catalyzes the conversion of PA into CDP-diacylglycerol. Fifth, CDP-diacylglycerol--glycerol-3-phosphate 3-phosphatidyltransferase synthesizes phosphatidylglycerophosphate (PGP). Sixth, phosphatidylglycerophosphatase and protein-tyrosine phosphatase dephosphorylates PGP to form phosphatidylglycerol (PG). Last, cardiolipin synthase catalyzes the synthesis of cardiolipin by transferring a phosphatidyl group from a second CDP-diacylglycerol to PG. It requires a divalent metal cation cofactor.

Reactions:
1. NADH + Dihydroxyacetone phosphate + Hydrogen Ion => NAD + Glycerol 3-phosphate; enzyme: Glycerol-3-phosphate dehydrogenase [NAD(+)], cytoplasmic (GPD1)
2. Palmityl-CoA + Glycerol 3-phosphate => Coenzyme A + LPA(16:0/0:0); enzyme: Dihydroxyacetone phosphate acyltransferase (GNPAT)
3. LPA(16:0/0:0) + cis-Vaccenoyl-CoA => Coenzyme A + PA(16:0/18:1(11Z)); enzyme: 1-acyl-sn-glycerol-3-phosphate acyltransferase delta (AGPAT4)
4. Transport: PA(16:0/18:1(11Z)) [Mitochondrial Outer Membrane] => PA(16:0/18:1(11Z)) [Mitochondrial Inner Membrane]
5. Cytidine triphosphate + PA(16:0/18:1(11Z)) => CDP-DG(16:0/18:1(11Z)) + Pyrophosphate; enzyme: Phosphatidate cytidylyltransferase 2 (CDS2); EC 2.7.7.41
6. CDP-DG(16:0/18:1(11Z)) + Glycerol 3-phosphate => Cytidine monophosphate + PGP(16:0/18:1(11Z)); enzyme: CDP-diacylglycerol--glycerol-3-phosphate 3-phosphatidyltransferase, mitochondrial (PGS1); EC 2.7.8.5
7. Water + PGP(16:0/18:1(11Z)) => PG(16:0/18:1(11Z)) + Phosphate; enzyme: Protein tyrosine phosphatase, mitochondrial 1 (PTPMT1)
8. CDP-DG(22:5(4Z,7Z,10Z,13Z,16Z)/22:5(4Z,7Z,10Z,13Z,16Z)) + PG(16:0/18:1(11Z)) => Cytidine monophosphate + CL(16:0/18:1(11Z)/22:5(4Z,7Z,10Z,13Z,16Z)/22:5(4Z,7Z,10Z,13Z,16Z)); enzyme: CRLS1 protein (CRLS1)

Linked pathways:
Glycolysis via Dihydroxyacetone phosphate

Proteins:
Glycerol-3-phosphate dehydrogenase [NAD(+)], cytoplasmic (GPD1, Q5EA88); Phosphatidate cytidylyltransferase 2 (CDS2, A0JNC1); Dihydroxyacetone phosphate acyltransferase (GNPAT, A4IF87); CDP-diacylglycerol--glycerol-3-phosphate 3-phosphatidyltransferase, mitochondrial (PGS1, Q2KJ28); CRLS1 protein (CRLS1, A5PJS7); Protein tyrosine phosphatase, mitochondrial 1 (PTPMT1, Q2NKZ7); 1-acyl-sn-glycerol-3-phosphate acyltransferase delta (AGPAT4, Q5E9R2)

Metabolites:
CDP-DG(16:0/18:1(11Z)); CDP-DG(22:5(4Z,7Z,10Z,13Z,16Z)/22:5(4Z,7Z,10Z,13Z,16Z)); CL(16:0/18:1(11Z)/22:5(4Z,7Z,10Z,13Z,16Z)/22:5(4Z,7Z,10Z,13Z,16Z)); Coenzyme A; Cytidine monophosphate; Cytidine triphosphate; Dihydroxyacetone phosphate; Glycerol 3-phosphate; Hydrogen Ion; LPA(16:0/0:0); NAD; NADH; PA(16:0/18:1(11Z)); PG(16:0/18:1(11Z)); PGP(16:0/18:1(11Z)); Palmityl-CoA; Phosphate; Pyrophosphate; Water; cis-Vaccenoyl-CoA

References:
PMID 22409430, PMID 16305752, PMID 19393038